Vitamin B6 metabolism in Campylobacter jejuni subsp. jejuni 81116
Subsystem of 407148.6 (emmamglass/PATHGENN), a genome-scale metabolic model of Campylobacter jejuni subsp. jejuni 81116. It holds 8 reactions and 6 genes.
The model file names no subsystems; reactions are grouped by the subsystem or pathway that their identifiers have in BiGG, VMH, KEGG or MetaCyc, so a group may be only a fragment of its pathway.
Identifiers like rhj:HZY79_12550 are KEGG genes, often of other species, which seem to stand in for this genome's matching genes.

1. NAD-dependent threonine 4-phosphate dehydrogenase, EC 1.1.1.262
   NAD + 4-(Phosphonooxy)-threonine <=> 2-Amino-3-oxo-4-phosphonooxybutyrate + NADH + H+  (cytosol)
   Genes: rhj:HZY79_12550 or cju:C8J_1182

2. rxn05116
   H+ + 2-Amino-3-oxo-4-phosphonooxybutyrate => 3-Amino-2-oxopropyl phosphate + CO2  (cytosol)
   Genes: rhj:HZY79_12550 or cju:C8J_1182

3. pyridoxine 5'-phosphate synthase, EC 2.6.99.2
   1-deoxy-D-xylulose5-phosphate + 3-Amino-2-oxopropyl phosphate => 2 H2O + Phosphate + H+ + Pyridoxine phosphate  (cytosol)
   Genes: cju:C8J_1181

4. 2.7.1.35 (Plastidal), EC 2.7.1.-
   Pyridoxol + ATP <=> Pyridoxine phosphate + ADP + H+  (cytosol)
   Genes: rsk:RSKD131_0231

5. Rxnbwi-11.D, EC 2.7.1.35
   ATP + Pyridoxal <=> ADP + Pyridoxal phosphate + H+  (cytosol)
   Genes: rsk:RSKD131_0231

6. 2.7.1.35 (Plastidal)
   PM + ATP <=> Pyridoxamine phosphate + ADP + H+  (cytosol)
   Genes: rsk:RSKD131_0231

7. O-Phospho-4-hydroxy-L-threonine:2-oxoglutarate aminotransferase, EC 2.6.1.52
   4-(Phosphonooxy)-threonine + 2-Oxoglutarate <=> 2-Oxo-3-hydroxy-4-phosphobutanoate + L-Glutamate  (cytosol)
   Genes: cju:C8J_0303

8. O-Phospho-4-hydroxy-L-threonine phospho-lyase (adding water), EC 4.2.3.1
   H2O + 4-(Phosphonooxy)-threonine => 4-Hydroxy-L-threonine + Phosphate  (cytosol)
   Genes: cju:C8J_0763

Genes: rhj:HZY79_12550, cju:C8J_1182, rsk:RSKD131_0231, cju:C8J_0303, cju:C8J_0763, cju:C8J_1181